# Cardiolipin Biosynthesis CL(20:0/20:3(5Z,8Z,11Z)/20:3(8Z,11Z,14Z)/20:4(8Z,11Z,14Z,17Z)) (SMP0086630, PW087649)

Organism: Caenorhabditis elegans
Category: Metabolite Pathway / Metabolic

## Summary
Cardiolipin (CL) is an important component of the inner mitochondrial membrane where it constitutes about 20% of the total lipid composition. It is essential for the optimal function of numerous enzymes that are involved in mitochondrial energy metabolism (Wikipedia). Cardiolipin biosynthesis occurs mainly in the mitochondria, but there also exists an alternative synthesis route for CDP-diacylglycerol that takes place in the endoplasmic reticulum. This second route may supplement this pathway. All membrane-localized enzymes are coloured dark green in the image. First, dihydroxyacetone phosphate (or glycerone phosphate) from glycolysis is used by the cytosolic enzyme glycerol-3-phosphate dehydrogenase [NAD(+)] to synthesize sn-glycerol 3-phosphate. Second, the mitochondrial outer membrane enzyme glycerol-3-phosphate acyltransferase esterifies an acyl-group to the sn-1 position of sn-glycerol 3-phosphate to form 1-acyl-sn-glycerol 3-phosphate (lysophosphatidic acid or LPA). Third, the enzyme 1-acyl-sn-glycerol-3-phosphate acyltransferase converts LPA into phosphatidic acid (PA or 1,2-diacyl-sn-glycerol 3-phosphate) by esterifying an acyl-group to the sn-2 position of the glycerol backbone. PA is then transferred to the inner mitochondrial membrane to continue cardiolipin synthesis. Fourth, magnesium-dependent phosphatidate cytidylyltransferase catalyzes the conversion of PA into CDP-diacylglycerol. Fifth, CDP-diacylglycerol--glycerol-3-phosphate 3-phosphatidyltransferase synthesizes phosphatidylglycerophosphate (PGP). Sixth, phosphatidylglycerophosphatase and protein-tyrosine phosphatase dephosphorylates PGP to form phosphatidylglycerol (PG). Last, cardiolipin synthase catalyzes the synthesis of cardiolipin by transferring a phosphatidyl group from a second CDP-diacylglycerol to PG.

## Proteins
Probable glycerol-3-phosphate dehydrogenase 2 (gpdh-2, P34517); Probable cardiolipin synthase (CMP-forming) (crls-1, O01916); Uncharacterized protein (F13D11.3, Q19388); CDP-diacylglycerol--glycerol-3-phosphate 3-phosphatidyltransferase (pgs-1, Q9BL79); Phosphatidate cytidylyltransferase (cdgs-1, P53439); Putative 1-acyl-sn-glycerol-3-phosphate acyltransferase acl-1 (acl-1, Q93841); Probable glycerol-3-phosphate acyltransferase, mitochondrial (acl-6, Q22949)

## Metabolites
CDP-DG(20:0/20:3(5Z,8Z,11Z)); CDP-DG(20:3(8Z,11Z,14Z)/20:4(8Z,11Z,14Z,17Z)); CL(20:0/20:3(5Z,8Z,11Z)/20:3(8Z,11Z,14Z)/20:4(8Z,11Z,14Z,17Z)); Coenzyme A; Cytidine monophosphate; Cytidine triphosphate; Dihydroxyacetone phosphate; Eicosanoyl-CoA; Glycerol 3-phosphate; Hydrogen Ion; LPA(20:0/0:0); Meadoyl-CoA; NAD; NADH; PA(20:0/20:3(5Z,8Z,11Z)); PG(20:0/20:3(5Z,8Z,11Z)); PGP(20:0/20:3(5Z,8Z,11Z)); Phosphate; Pyrophosphate; Water

## Reactions
1. NADH + Dihydroxyacetone phosphate + Hydrogen Ion => NAD + Glycerol 3-phosphate; catalysed by Glycerol-3-phosphate dehydrogenase [NAD(+)], cytoplasmic (gpdh-2)
2. Eicosanoyl-CoA + Glycerol 3-phosphate => Coenzyme A + LPA(20:0/0:0); catalysed by Probable glycerol-3-phosphate acyltransferase, mitochondrial (acl-6)
3. LPA(20:0/0:0) + Meadoyl-CoA => Coenzyme A + PA(20:0/20:3(5Z,8Z,11Z)); catalysed by Putative 1-acyl-sn-glycerol-3-phosphate acyltransferase acl-1 (acl-1)
4. Transport: PA(20:0/20:3(5Z,8Z,11Z)) [Mitochondrial Outer Membrane] => PA(20:0/20:3(5Z,8Z,11Z)) [Mitochondrial Inner Membrane]
5. PA(20:0/20:3(5Z,8Z,11Z)) + Cytidine triphosphate => Pyrophosphate + CDP-DG(20:0/20:3(5Z,8Z,11Z)); catalysed by Phosphatidate cytidylyltransferase (cdgs-1); EC 2.7.7.41
6. Glycerol 3-phosphate + CDP-DG(20:0/20:3(5Z,8Z,11Z)) => Cytidine monophosphate + PGP(20:0/20:3(5Z,8Z,11Z)); catalysed by CDP-diacylglycerol--glycerol-3-phosphate 3-phosphatidyltransferase (pgs-1); EC 2.7.8.5
7. PGP(20:0/20:3(5Z,8Z,11Z)) + Water => PG(20:0/20:3(5Z,8Z,11Z)) + Phosphate; catalysed by Uncharacterized protein (F13D11.3)
8. CDP-DG(20:3(8Z,11Z,14Z)/20:4(8Z,11Z,14Z,17Z)) + PG(20:0/20:3(5Z,8Z,11Z)) => Cytidine monophosphate + CL(20:0/20:3(5Z,8Z,11Z)/20:3(8Z,11Z,14Z)/20:4(8Z,11Z,14Z,17Z)); catalysed by Probable cardiolipin synthase (CMP-forming) (crls-1)

## Linked pathways
Glycolysis via Dihydroxyacetone phosphate

## References
PMID 22409430, PMID 28978773, PMID 26121959, PMID 7906398, PMID 9851916, PMID 24449268